AGORA2 Pseudomonas aeruginosa UCBPP PA14: Tetrahydrobiopterin metabolism
Organism: Pseudomonas aeruginosa UCBPP PA14
4 reactions and 6 genes.
Reactions are grouped by the subsystem they have in other AGORA2 strains.

1. GTP Cyclohydrolase I (GTPCI), EC 3.5.4.16
   GTP + H2O -> 7,8-dihydroneopterin 3-triphosphate(4-) + Formate + H+  (cytoplasm)
   Genes: 208963.12.1597_1.peg or 208963.12.3511_1.peg or 208963.12.5991_2.peg

2. Tetrahydrobiopterin-4A-Carbinolamine Dehydratase (THBPT4ACAMDASE)
   4a-hydroxytetrahydrobiopterin -> 6,7-dihydrobiopterin + H2O  (cytoplasm)
   Genes: WP_003085898.1 or PA14_RS21580

3. 6, 7-Dihydropteridine Reductase (DHPR), EC 1.5.1.34
   6,7-dihydrobiopterin + H+ + NADH -> NAD+ + 5,6,7,8-tetrahydrobiopterin  (cytoplasm)
   Genes: PA14_RS27955

4. NADPH:6, 7-Dihydropteridine Oxidoreductase Ec:1.5.1.34 (r0398)
   6,7-dihydrobiopterin + H+ + NADPH -> NADP+ + 5,6,7,8-tetrahydrobiopterin  (cytoplasm)
   Genes: PA14_RS27955